Lactobacillus casei ATCC 334 (Tjmoutinho/Lactobacillus): Terpenoid backbone biosynthesis
Organism: Lacticaseibacillus paracasei ATCC 334
9 reactions and 10 genes.
The model file names no subsystems; reactions are grouped by the subsystem or pathway that their identifiers have in BiGG, VMH, KEGG or MetaCyc, so a group may be only a fragment of its pathway.

1. ATP:(R)-mevalonate 5-phosphotransferase, EC 2.7.1.36
   ATP + Mevalonic acid <-> ADP + H+ + 5-phosphomevalonate  (cytosol)
   Genes: 321967_._11_._peg_._1472

2. ATP:(R)-5-phosphomevalonate phosphotransferase, EC 2.7.4.2
   ATP + H+ + 5-phosphomevalonate <-> ADP + 5-diphosphomevalonate  (cytosol)
   Genes: 321967_._11_._peg_._1064

3. ATP:(R)-5-diphosphomevalonate carboxy-lyase (adding ATP; isopentenyl-diphosphate-forming), EC 4.1.1.33
   ATP + 5-diphosphomevalonate -> ADP + Phosphate + CO2 + Isopentenyldiphosphate  (cytosol)
   Genes: 321967_._11_._peg_._1473

4. trans,trans-Farnesyl-diphosphate:isopentenyl-diphosphate farnesyltranstransferase, EC 2.5.1.29
   Isopentenyldiphosphate + Farnesyldiphosphate -> PPi + H+ + Geranylgeranyl diphosphate  (cytosol)
   Genes: (321967_._11_._peg_._2133 or 321967_._11_._peg_._2263) or 321967_._11_._peg_._2262

5. Isopentenyl-diphosphate delta3-delta2-isomerase, EC 5.3.3.2
   Isopentenyldiphosphate <-> DMAPP  (cytosol)
   Genes: 321967_._11_._peg_._1474

6. Dimethylallyl-diphosphate:isopentenyl-diphosphate, EC 2.5.1.1
   Isopentenyldiphosphate + DMAPP -> PPi + H+ + Geranyldiphosphate  (cytosol)
   Genes: 321967_._11_._peg_._1617

7. Geranyl-diphosphate:isopentenyl-diphosphate geranyltrans-transferase, EC 2.5.1.10
   Isopentenyldiphosphate + Geranyldiphosphate -> PPi + H+ + Farnesyldiphosphate  (cytosol)
   Genes: 321967_._11_._peg_._1617 or 321967_._11_._peg_._1617

8. Undecaprenyl diphosphate synthase, EC 2.5.1.31
   8 Isopentenyldiphosphate + Farnesyldiphosphate <-> 8 PPi + 8 H+ + Bactoprenyl diphosphate  (cytosol)
   Genes: 321967_._11_._peg_._1562

9. (R)-Mevalonate:NAD+ oxidoreductase (CoA-acetylating), EC 1.1.1.88
   2 NAD + CoA + Mevalonic acid <-> 2 NADH + 2 H+ + HMG-CoA  (cytosol)
   Genes: 321967_._11_._peg_._1766

Genes: 321967_._11_._peg_._2133, 321967_._11_._peg_._2263, 321967_._11_._peg_._2262, 321967_._11_._peg_._1474, 321967_._11_._peg_._1473, 321967_._11_._peg_._1472, 321967_._11_._peg_._1766, 321967_._11_._peg_._1617, 321967_._11_._peg_._1064, 321967_._11_._peg_._1562